One subsystem of ijo1366_server (dmccloskey/thermodynamics), a genome-scale metabolic model of Escherichia coli str. K-12 substr. MG1655: 9 reactions and 10 genes.

reaction | equation | compartment | EC | gene rule | PMID
Glycolaldehyde dehydrogenase | Glycolaldehyde + NAD+ + H2O → NADH + 2 H+ + Glycolate | cytosol | 1.2.1.21 | aldA [b1415] | -
Aminomethyltransferase | H+ + 5-Formyltetrahydrofolate → 5,10-Methenyltetrahydrofolate + H2O | cytosol | 2.1.2.10 | fau [b2912] | -
Methenyltetrahydrofolate cyclohydrolase | H2O + 5,10-Methenyltetrahydrofolate ⇌ H+ + 10-Formyltetrahydrofolate | cytosol | 1.5.1.15, 3.5.4.9 | folD [b0529] | -
Formyltetrahydrofolate deformylase | H2O + 10-Formyltetrahydrofolate → Formate + H+ + 5,6,7,8-Tetrahydrofolate | cytosol | 3.5.1.10 | purU [b1232] | -
Formate-tetrahydrofolate ligase | ATP + Formate + 5,6,7,8-Tetrahydrofolate → Phosphate + ADP + 10-Formyltetrahydrofolate | cytosol | 6.3.4.3 | - | -
Glycine Cleavage System | NAD+ + Glycine + 5,6,7,8-Tetrahydrofolate → NADH + 5,10-Methylenetetrahydrofolate + CO2 + Ammonium | cytosol | 1.4.4.2, 1.8.1.4, 2.1.2.10 | gcvH [b2904] and gcvP [b2903] and gcvT [b2905] and lpd [b0116] | -
Methylenetetrahydrofolate dehydrogenase (NADP) | NADP+ + 5,10-Methylenetetrahydrofolate ⇌ 5,10-Methenyltetrahydrofolate + NADPH | cytosol | 1.5.1.5 | folD [b0529] | -
Tetrahydrofolate aminomethyltransferase | 5,10-Methenyltetrahydrofolate + H2O → H+ + 5-Formyltetrahydrofolate | cytosol | 2.1.2.10 | glyA [b2551] | -
5,10-methylenetetrahydrofolate reductase (NADH) | NADH + 5,10-Methylenetetrahydrofolate + 2 H+ → NAD+ + 5-Methyltetrahydrofolate | cytosol | 1.5.1.20 | metF [b3941] | -

Subsystem: Folate Metabolism